Bifidobacterium longum longum CCUG 52486 (cgj-tang/MAMBO_MCMC_run): Nucleotide Metabolism
Organism: Bifidobacterium longum
3 reactions and 4 genes.
The model file names no subsystems; reactions are grouped by the subsystem or pathway that their identifiers have in BiGG, VMH, KEGG or MetaCyc, so a group may be only a fragment of its pathway.

1. adenylate kinase (Inorganic triphosphate), EC 2.7.4.3
   AMP + triphosphate(5-) <-> ADP + Diphosphate  (cytosol)
   Genes: 0000000.0.peg.1827

2. Phosphoribosylaminoimidazole carboxylase, EC 4.1.1.21
   5-amino-1-(5-phospho-D-ribosyl)imidazole + ATP + Bicarbonate -> 5-amino-1-(5-phospho-D-ribosyl)imidazole-4-carboxylate + ADP + H+ + phosphate  (cytosol)
   Genes: 537937.5.peg.116 and 537937.5.peg.117

3. CTP synthase (NH3), EC 6.3.4.2
   ATP + Ammonium + UTP -> ADP + CTP + 2 H+ + phosphate  (cytosol)
   Genes: 0000000.0.peg.1090

Genes: 0000000.0.peg.1827, 537937.5.peg.116, 537937.5.peg.117, 0000000.0.peg.1090